One subsystem of AGORA2 Staphylococcus aureus subsp aureus RN4220, a genome-scale metabolic model of Staphylococcus aureus subsp aureus RN4220, version 2.01: 7 reactions and 4 genes.

1. 5-aminosalicylic acid acetylation
   5-Aminosalicylic Acid (Mesalamine) [extracellular space] + Acetyl-CoA [cytosol] -> N-Acetyl-5-Aminosalicylic Acid [extracellular space] + CoA [cytosol]
   Genes: 561307.5.2389_49.peg

2. Glycerone Phosphate Phosphohydrolase (Fostamatinib)
   O2 [extracellular space] + R788 (Fostamatinib) [extracellular space] -> CO2 [extracellular space] + H+ [cytosol] + phosphate [cytosol] + R406 [extracellular space]
   Genes: 561307.5.822.peg

3. Chloramphenicol Microbiota nitroreduction
   Chloramphenicol + H+ + NADPH <-> H2O + NADP+ + Nitrosochloramphenicol  (cytosol)
   Genes: 561307.5.330.peg

4. Clonazepam Microbiota nitroreduction
   Clonazepam + 3 H+ + 3 NADPH <-> 7-Aminoclonazepam + 2 H2O + 3 NADP+  (cytosol)
   Genes: 561307.5.330.peg

5. Cytidine Deaminase (Gemcitabine)
   Gemcitabine + H2O + H+ -> 2,2-Difluorodeoxyuridine + Ammonium  (cytosol)
   Genes: 561307.5.1125.peg

6. 5-aminosalicylic acid acetylation
   Acetyl-CoA [cytosol] + Isoniazid [extracellular space] <-> N-Acetylisoniazid [extracellular space] + CoA [cytosol]
   Genes: 561307.5.2389_49.peg

7. Nitrazepam Microbiota nitroreduction
   3 H+ + 3 NADPH + Nitrazepam, Benzalin, Neozepam <-> 7-Amino Nitrozepam + 2 H2O + 3 NADP+  (cytosol)
   Genes: 561307.5.330.peg

Genes: 561307.5.2389_49.peg, 561307.5.822.peg, 561307.5.330.peg, 561307.5.1125.peg

Subsystem: Drug metabolism